AGORA2 Staphylococcus aureus subsp aureus 21342: Glycine, serine, alanine, and threonine metabolism
Organism: Staphylococcus aureus subsp aureus 21342
21 reactions and 22 genes.

reaction | equation | compartment | EC | gene rule | PMID
ASPKi: aspartate kinase, irreversible | L-aspartate + ATP => 4-Phospho-L-aspartate + ADP | cytosol | - | 904772.3.41.peg or 904772.3.962.peg | -
ASAD: aspartate-semialdehyde dehydrogenase | L-Aspartate 4-semialdehyde + Nicotinamide adenine dinucleotide phosphate + hydrogenphosphate <=> 4-Phospho-L-aspartate + proton + Nicotinamide adenine dinucleotide phosphate - reduced | cytosol | 1.2.1.11 | 904772.3.40_2.peg | -
CHOLD: choline dehydrogenase | Choline + Nicotinamide adenine dinucleotide => betaine aldehyde + proton + Nicotinamide adenine dinucleotide - reduced | cytosol | 1.1.1.-, 1.1.1.1 | SA21342_RS10760 | -
BETALDHx: betaine-aldehyde dehydrogenase | betaine aldehyde + Water + Nicotinamide adenine dinucleotide => glycine betaine + 2 proton + Nicotinamide adenine dinucleotide - reduced | cytosol | 1.2.1.8 | SA21342_RS10765 | -
BETALDHy: betaine-aldehyde dehydrogenase | betaine aldehyde + Water + Nicotinamide adenine dinucleotide phosphate => glycine betaine + 2 proton + Nicotinamide adenine dinucleotide phosphate - reduced | cytosol | 1.2.1.8 | SA21342_RS10765 | -
GLYD: glycerate dehydrogenase | proton + 3-hydroxypyruvate + Nicotinamide adenine dinucleotide - reduced <=> D-glycerate + Nicotinamide adenine dinucleotide | cytosol | 1.1.1.29 | SA21342_RS06270 or SA21342_RS08120 | -
GLYDy: Glycerate dehydrogenase (NADP) | proton + 3-hydroxypyruvate + Nicotinamide adenine dinucleotide phosphate - reduced <=> D-glycerate + Nicotinamide adenine dinucleotide phosphate | cytosol | 1.1.1.79, 1.1.1.81 | SA21342_RS06270 or SA21342_RS08120 | -
HSDx: homoserine dehydrogenase (NADH) | L-homoserine + Nicotinamide adenine dinucleotide <=> L-Aspartate 4-semialdehyde + proton + Nicotinamide adenine dinucleotide - reduced | cytosol | 1.1.1.3 | 904772.3.961.peg | -
HSDy: homoserine dehydrogenase (NADPH) | L-homoserine + Nicotinamide adenine dinucleotide phosphate <=> L-Aspartate 4-semialdehyde + proton + Nicotinamide adenine dinucleotide phosphate - reduced | cytosol | 1.1.1.3 | 904772.3.961.peg | -
HSK: homoserine kinase | ATP + L-homoserine => ADP + proton + O-phosphonato-L-homoserine(2-) | cytosol | 2.7.1.39 | 904772.3.959_6.peg | -
THRS: Threonine Synthase | Water + O-phosphonato-L-homoserine(2-) => hydrogenphosphate + L-threonine | cytosol | 4.2.3.1 | 904772.3.960.peg | -
THRAi: Threonine aldolase | L-threonine => Acetaldehyde + Glycine | cytosol | - | 904772.3.973.peg | -
GCCa: glycine-cleavage complex | Glycine + proton + Lipoylprotein => S-Aminomethyldihydrolipoylprotein + Carbon dioxide | cytosol | 1.4.4.2 | SA21342_RS13825 or SA21342_RS13830 | -
GCCb: glycine cleavage complex | S-Aminomethyldihydrolipoylprotein + 5,6,7,8-Tetrahydrofolate => Dihydrolipolprotein + 5,10-Methylenetetrahydrofolate + Ammonium | cytosol | 2.1.2.10 | SA21342_RS08255 and SA21342_RS13835 | -
GCCc: glycine-cleavage complex | Dihydrolipolprotein + Nicotinamide adenine dinucleotide => proton + Lipoylprotein + Nicotinamide adenine dinucleotide - reduced | cytosol | 1.8.1.4 | (SA21342_RS08255 and unknown gene) or (SA21342_RS08255 and SA21342_RS13825 and SA21342_RS13830) | -
GHMT2r: Glycine Hydroxymethyltransferase, Reversible | L-serine + 5,6,7,8-Tetrahydrofolate <=> Glycine + Water + 5,10-Methylenetetrahydrofolate | cytosol | 2.1.2.1 | 904772.3.1759.peg | -
GLYATi: glycine C-acetyltransferase irreversible | Acetyl-CoA + Glycine => L-2-amino-3-oxobutanoic acid + Coenzyme A | cytosol | - | 904772.3.257_4.peg | -
THRD: L-threonine dehydrogenase | Nicotinamide adenine dinucleotide + L-threonine => L-2-amino-3-oxobutanoic acid + proton + Nicotinamide adenine dinucleotide - reduced | cytosol | 1.1.1.103 | 904772.3.254.peg | -
THRD_L: L-Threonine Deaminase | L-threonine => 2-Oxobutanoate + Ammonium | cytosol | 4.3.1.19 | 904772.3.1668_3.peg or 904772.3.428_2.peg | -
PSERT: Phosphoserine Transaminase | 3-phosphonatooxypyruvate(3-) + L-glutamate => 2-Oxoglutarate + O-Phospho-L-serine | cytosol | 2.6.1.52 | 904772.3.128_3.peg | -
PSP_L: Phosphoserine Phosphatase (L-Serine) | Water + O-Phospho-L-serine => hydrogenphosphate + L-serine | cytosol | 3.1.3.3 | 904772.3.130_4.peg | -